Methanosarcina_barkeri_str._fusaro_SEED_model (yw595/SEED): Pantothenate and CoA biosynthesis
Organism: Methanosarcina barkeri str. Fusaro
10 reactions and 6 genes.
The model file names no subsystems; reactions are grouped by the subsystem or pathway that their identifiers have in BiGG, VMH, KEGG or MetaCyc, so a group may be only a fragment of its pathway.

1. 2,3-Dihydroxy-3-methylbutanoate:NADP+ oxidoreductase (isomerizing) (rxn02186), EC 1.1.1.86
   NADPH + H+ + ALCTT <-> NADP + 2,3-Dihydroxy-isovalerate  (cytosol)
   Genes: peg.304

2. 2,3-Dihydroxy-3-methylbutanoate hydro-lyase (rxn00898), EC 4.2.1.9
   2,3-Dihydroxy-isovalerate -> H2O + 3-Methyl-2-oxobutanoate  (cytosol)
   Genes: peg.3546

3. (R)-Pantoate:NADP+ 2-oxidoreductase (rxn01790), EC 1.1.1.169
   NADP + Pantoate <-> NADPH + H+ + 2-Dehydropantoate  (cytosol)
   Genes: peg.304

4. CoA:apo-[acyl-carrier-protein] pantetheinephosphotransferase (rxn06023), EC 2.7.8.-, 2.7.8.7
   CoA + apo-ACP <-> Adenosine 3-5-bisphosphate + ACP  (cytosol)
   Genes: GAPFILLING

5. ATP:pantothenate 4'-phosphotransferase (rxn12510), EC 2.7.1.33
   ATP + PAN <-> ADP + 4-phosphopantothenate  (cytosol)
   Genes: GAPFILLING

6. (R)-4'-Phosphopantothenate:L-cysteine ligase (rxn12512), EC 6.3.2.5
   ATP + L-Cysteine + 4-phosphopantothenate -> PPi + AMP + (R)-4'-Phosphopantothenoyl-L-cysteine  (cytosol)
   Genes: peg.3491

7. N-[(R)-4'-Phosphopantothenoyl]-L-cysteine carboxy-lyase (rxn02341), EC 4.1.1.36
   H+ + (R)-4'-Phosphopantothenoyl-L-cysteine -> CO2 + Phosphopantetheine  (cytosol)
   Genes: peg.3491

8. ATP:pantetheine-4'-phosphate adenylyltransferase (rxn02175), EC 2.7.7.3
   ATP + Phosphopantetheine <-> PPi + Dephospho-CoA  (cytosol)
   Genes: peg.2295

9. ATP:dephospho-CoA 3'-phosphotransferase (rxn00100), EC 2.7.1.24
   ATP + Dephospho-CoA -> ADP + CoA  (cytosol)
   Genes: peg.990

10. phosphopantothenate-cysteine ligase (rxn09177), EC 6.3.2.5
   CTP + L-Cysteine + 4-phosphopantothenate -> PPi + CMP + (R)-4'-Phosphopantothenoyl-L-cysteine  (cytosol)
   Genes: peg.3491

Genes: peg.304, peg.990, peg.3491, peg.2295, peg.3546, GAPFILLING